32022.895 (emmamglass/PATHGENN): Histidine metabolism
Organism: Campylobacter jejuni subsp. jejuni
10 reactions and 12 genes.
The model file names no subsystems; reactions are grouped by the subsystem or pathway that their identifiers have in BiGG, VMH, KEGG or MetaCyc, so a group may be only a fragment of its pathway.
The model names genes by KEGG entries, such as cjy:QZ67_01722. These are probably homologs, not this organism's own genes.

1. Phosphoribosyladenosine Triphosphate:Pyrophosphate Phosphoribosyltransferase (rxn19213_c), EC 2.4.2.17
   ATP + PRPP => PPi + H+ + Phosphoribosyl-ATP  (cytosol)
   Genes: cjy:QZ67_01722

2. Phosphoribosyl-Atp Pyrophosphatase (rxn19898_c), EC 3.6.1.31
   Phosphoribosyl-ATP + H2O => Phosphoribosyl-AMP + PPi + 2 H+  (cytosol)
   Genes: cjy:QZ67_01729

3. 1-(5-phospho-D-ribosyl)-AMP 1,6-hydrolase (rxn30697_c), EC 3.5.4.19
   H2O + Phosphoribosyl-AMP <=> phosphoribosylformiminoaicar-phosphate  (cytosol)
   Genes: cjy:QZ67_01729

4. 1-(5-Phosphoribosyl)-5-[(5-Phosphoribosylamino)Methylideneamino]Imidazole-4-Carboxamide Ketol-Isomerase (rxn20608_c), EC 5.3.1.16
   phosphoribosylformiminoaicar-phosphate <=> phosphoribulosylformimino-AICAR-phosphate  (cytosol)
   Genes: cjy:QZ67_01726

5. GLUTAMIDOTRANS-RXN (rxn19830_c), EC 2.4.2.-, 4.1.3.-, 4.3.2.10
   L-Glutamine + phosphoribulosylformimino-AICAR-phosphate => L-Glutamate + D-erythro-imidazol-glycerol-phosphate + AICAR + H+  (cytosol)
   Genes: cjer:H730_09330 or rsy:RSUY_05230 or cje:Cj1315c or cje:Cj1314c or cjy:QZ67_01725

6. 5-Amino-2-oxopentanoate:2-oxoglutarate aminotransferase (rxn38148_c), EC 2.6.1.9
   imidazole acetol-phosphate + L-Glutamate <=> L-histidinol-phosphate + 2-Oxoglutarate  (cytosol)
   Genes: cju:C8J_0294

7. HISTIDPHOS-RXN (rxn30698_c), EC 3.1.3.15
   H2O + L-histidinol-phosphate => L-Histidinol + Phosphate  (cytosol)
   Genes: cjy:QZ67_01724

8. Histidinol dehydrogenase (rxn19896_c), EC 1.1.1.23
   NAD + L-Histidinol <=> NADH + H+ + L-Histidinal  (cytosol)
   Genes: tpi:TREPR_3204 or cjy:QZ67_01723

9. Histidinal dehydrogenase (rxn19892_c), EC 1.1.1.23
   L-Histidinal + H2O + NAD <=> L-Histidine + NADH + 2 H+  (cytosol)
   Genes: tpi:TREPR_3204 or cjy:QZ67_01723

10. D-erythro-1-(Imidazol-4-yl)glycerol 3-phosphate hydro-lyase (rxn30708_c), EC 4.2.1.19
   D-erythro-imidazol-glycerol-phosphate => H2O + imidazole acetol-phosphate  (cytosol)
   Genes: cjy:QZ67_01724

Genes: cjer:H730_09330, rsy:RSUY_05230, cje:Cj1315c, cje:Cj1314c, cjy:QZ67_01725, cju:C8J_0294, cjy:QZ67_01729, cjy:QZ67_01724, tpi:TREPR_3204, cjy:QZ67_01723, cjy:QZ67_01726, cjy:QZ67_01722